P3_B3 (Mvgnu/glyclact): Exchange and demand reactions
Organism: an organism or community that the file does not name
446 reactions.

Boundary reactions, extracellular space, both ways: (R)-Propane-1,2-diol; 1,4-alpha-D-glucan; 1,5-Diaminopentane; 2',3'-Cyclic AMP; 2',3'-Cyclic CMP; 2',3'-Cyclic GMP; 2',3'-Cyclic UMP; 2,3-diaminopropionate; 2,5-diketo-D-gluconate; Meso-2,6-Diaminoheptanedioate; 2-Aminoethylphosphonate; 2-Dehydro-3-deoxy-D-gluconate; 2 Hydroxymethyl phenol; N 2 methyl 3 5 dinitrophenyl 4 methyl 3 5 dinitroaniline; 2-Oxobutanoate; D-Glycerate 2-phosphate; 2-Phosphoglycolate; 3,4-Dihydroxybenzoate; 3,4-Dihydroxyphenylacetaldehyde; N N bis 3 5 dinitrotolyl amine; 3 AMP; 3 CMP; Guanosine 3 phosphate; 3-hydroxycinnamic acid; 3 Hydroxyphenylacetic acid C8H8O3; 3-(3-hydroxy-phenyl)propionate; 3-Methylbutanoic acid; 3-Phospho-D-glycerate; 3 UMP; 4-Aminobutanoate; 4-aminobenzoyl-glutamate; 4-Hydroxy-benzyl alcohol; 4-Hydroxybenzaldehyde; 4-Hydroxybenzoate; 4 Hydroxyphenylacetic acid C8H8O3; 4-Hydroxyphenylacetaldehyde; 4-Hydroxyphenylacetate; 4-Hydroxy-L-threonine; 4 Oxopentanoate; 5-Aminopentanoate; 5-Dehydro-D-gluconate; 5-Methylthio-5-deoxy-D-ribulose 1-phosphate; 5-Methylthio-D-ribose; 6 Aminopenicillanic acid; L-alanine-D-glutamate-meso-2,6-diaminoheptanedioate-D-alanine; L-alanine-D-glutamate-meso-2,6-diaminoheptanedioate; L-alanine-D-glutamate; L-alanine-L-glutamate; L-Cysteate; 3 Hydroxy 4Z decenic acid; 4-aminobenzoate-glutamate; Acetate; Acetoacetate; Acetaldehyde; N-Acetyl-D-galactosamine 1-phosphate; N-Acetyl-D-galactosamine; N-Acetyl-D-glucosamine 1-phosphate; N-Acetyl-D-glucosamine; N-Acetyl-D-mannosamine; N-Acetylmuramate; N-Acetylneuraminate; Cis-Aconitate; O-Acetyl-L-serine; R Acetoin; Acetamide; Adenine; Adenosine; Agmatine; 2-Oxoglutarate; Beta-Alanine; Ala L asp L; Ala L glu L; Ala-L-Thr-L; D-Alanine; L-Alanine; Ala-Gln; Ala-His; Ala-Leu; D-Alanyl-D-alanine; L-alanylglycine; L alaninylhistidine; L alaninylleucine; L alaninylthreonine; L alaninyltryptophan; D-Allose; Allantoin; AMP; N-Acetyl-D-glucosamine(anhydrous)N-Acetylmuramic acid; Ampicillin; D Arabinose; L-Arabinose; Arbutin 6-phosphate; Arbutin; L-Arginine; L-Ascorbate; L-Asparagine; Arsenite; Arsenate; L-Aspartate; R R 2 3 Butanediol; Biotin; Butanol; Butyrate (n-C4:0); Butanesulfonate; Benzoate; Benzaldehyde; Benzyl alcohol; Calcium; Cadmium; Cellobiose; Cys Gly; Choline; Choline sulfate; Chsterol c; N,N'-diacetylchitobiose; Citrate; Chloride; Chloramphenicol; Carboxymycobactin T (R=8 carbon, final carbon is carboxyl group); CMP; CO2; Co2+; Creatine cytosol; L-Carnitine; Chromate; Cytosine; Crotonobetaine; Copper; Cu+; Hydrogen cyanide; Cyanate; D-Cysteine; L-Cysteine; Cytidine; Deoxyadenosine; DAMP; Decanoate (n-C10:0); DCMP; Deoxycytidine; Dodecanoate (n-C12:0); DGMP; Deoxyguanosine; Dihydroxyacetone; DIMP C10H12N4O7P; Deoxyinosine; Dimethyl sulfide; Dimethyl sulfoxide; Dopamine; Doxorubicin; Deoxyribose.

Boundary reactions, extracellular space, both ways: DTMP; DUMP; Deoxyuridine; 1-deoxy-D-xylulose; D-Xylonate; Enterochelin; Ethanolamine; Ethanesulfonate; Ethanesulfonate; Ethanol; D-Fructose 6-phosphate; Flavin adenine dinucleotide oxidized; Formaldehyde; Iron(III) chelated carboxymycobactin T (R=8 carbon, final carbon is carboxyl group); Fe2+; Iron (Fe3+); Fe(III)dicitrate; 2-3-dihydroxybenzoylserine trimer-Fe-III; Ferric 2,3-dihydroxybenzoylserine; Ferrypyoverdine P putida KT2440 specific; Fe-enterobactin; Generic ferrioxamine-Fe-III; Ferroxamine minus Fe(3); FMN C17H19N4O9P; Folate; Formate; Formamide; D-Fructose; Fructoselysine; D-Fructuronate; L-Fucose; Fumarate; Fusidic acid; D-Glucose 1-phosphate; Sn-Glycero-3-phosphocholine; Sn-Glycero-3-phosphoethanolamine; Glycerophosphoglycerol; Sn-Glycero-3-phospho-1-inositol; Glycerophosphoserine; D-Glucose 6-phosphate; Alpha-D-Galactose 1-phosphate; Beta D-Galactose; D-Galactose; D Galactosamine C6H13NO5; D-Galactarate; D-Galactonate; L-Galactonate; Galactitol; D-Galacturonate; D-Glucosamine 6-phosphate; D-Glucosamine; Gamma-butyrobetaine; GDP; D-Glucose; Alpha D-glucose; D Gluconate; D-Gluconate; D-Glucarate; D-Glucuronate 1-phosphate; D-Glucuronate; L-Glutamine; L-Glutamate; Gly asn L; Gly asp L; Gly-Cys; Glycine; Gly-Gln; Gly glu L; Gly-Leu; Gly-Met; Gly-Phe; Gly pro L C7H12N2O3; Gly-Tyr; D-Glyceraldehyde; Glycine betaine; Glycerol 2-phosphate; Glycerol 3-phosphate; (R)-Glycerate; Glycerol; Glycolate; L glycinylglutamine; L glycinylglutamate; Glycylglycine; Glycine-glycine-glutamine tripeptide; L Glycinylmethionine; Glycylphenylalanine; L glycinylserine; GMP; Guanosine; Reduced glutathione; GTP; Guanine; L-gulonate; Hydrogen; Hydrogen peroxide; H2O; Hydrogen sulfide; H+; Hydroxylamine; Bicarbonate; Hexadecanoate (n-C16:0); Hexadecenoate (n-C16:1); Mercury charged 2; 3-[(3aS,4S,5R,7aS)-5-hydroxy-7a-methyl-1-oxo-octahydro-1H-indene-4-carboxylate; L-Histidine; L histidinylglycine; L histidinylhistidine; L-Homoserine; Hydroquinone; Hexanoate (n-C6:0); Hypoxanthine; Isobutyrate; Isocitrate; Indole 3 acetaldehyde; L-Idonate; L-Isoleucine; IMP; Indole; Myo-Inositol; Inosine; Isethionic acid; Potassium; D-Lactate; L-Lactate; Lactose; L-Leucine; Leucylleucine; Lipoate; D-Lysine; L-Lysine; Lysine-glutamine-glycine tripeptide; L-Lyxose; M-Xylene; Alpha Methyl D glucoside; D-Malate; L-Malate; Maltose; Maltoheptaose; Maltohexaose; Maltopentaose; Maltotriose; Maltotetraose; D-Mannose 1-phosphate; D-Mannose 6-phosphate; D-Mannose; 2(alpha-D-Mannosyl)-D-glycerate; Beta Methylglucoside; Melibiose; Methanol; Met L ala L C8H16N2O3S.

Boundary reactions, extracellular space, both ways: D-Methionine; L-Methionine; 1-O-methyl-Beta-D-glucuronate; L methionine R oxide; L Methionine S oxide; L-methionine-R-sulfoxide; L-Methionine Sulfoxide; Magnesium; S-Methyl-L-methionine; Manganese; D-Mannitol 1-phosphate; D-Mannitol; Molybdate; Methanesulfonate; (2R,4S)-2-methyl-2,3,3,4-tetrahydroxytetrahydrofuran; Nitrogen; Nitrous oxide; Sodium; Nicotinate; Ammonium; Nickel; NMN; Nitrite; Nitrate; Nitric oxide; Novobiocin; O2; Superoxide anion; Oxaloacetate; Octadecanoate (n-C18:0); Octadecenoate (n-C18:1); Octanoate (n-C8:0); Ornithine; Orotate; Oxalate; P-methyltoluene; Phenylacetic acid; Phenylacetaldehyde; Phenethylamine; Penicillin G C16H18N2O4S; Phosphoenolpyruvate; L-Phenylalanine; Protoheme; Phosphate; Pimelate; (R)-Pantothenate; Propionate (n-C3:0); Propanoyl phosphate; Phosphonate; 1-Propanol; Phenylpropanoate; Phosphonate; L-Proline; L-Prolinylglycine; Proline-histidine-glutamine tripeptide; O-Phospho-L-serine; Pseudouridine; Pentanoate; Putrescine; Pyridoxamine; Pyridoxal; Pyridoxine; Pyoverdine P putida specific; Pyruvate; Quinate; Alpha-D-Ribose 5-phosphate; Raffinose; D-Ribose; Riboflavin C17H20N4O6; L-Rhamnose; N Ribosylnicotinamide; Sulfur; Salmochelin-S2-Fe-III; Salmochelin-S4; Salmochelin-S4-Fe-III; Salmochelin-SX; Salicin; D-Sorbitol; Selenate; D-Serine; L-Serine; Serine-glutamine-glycine tripeptide; Siroheme; Shikimate; Selenite; Sulfite; Sulfate; Spermidine; Staphyloferrin B; Succinate; Sucrose; Sulfoacetate; D-Tagatose; D-tartrate; L-tartrate; Taurine; Thiocyanate; Tetrathionate; Thiamin; L-Threonine; L-Threonine O-3-phosphate; Thymine; Thymidine; Trimethylamine; Trimethylamine N-oxide; 2 4 6 Trinitrotoluene; Toluene; Trehalose; L-Tryptophan; Thiosulfate; Tetradecanoate (n-C14:0); Tetradecenoate (n-C14:1); Tetracycline; Tyramine; L-Tyrosine; Phosphotyrosine; UDP-N-acetyl-3-O-(1-carboxyvinyl)-D-glucosamine; UDP-N-acetyl-D-glucosamine; UDP-N-acetyl-D-galactosamine; UDPglucose; UDPgalactose; UDP-D-glucuronate; UMP; Uracil; Urate; Urea; Uridine; L-Valine; Vanillin; Vanillate; Xanthine; Xanthosine 5'-phosphate; Xanthosine; D-Xylose; Xylan (4 backbone units, 1 glcur side chain); Xylobiose; L-Xylulose; Zinc.

Boundary reactions, cytosol, leaves the system: 2-Octaprenyl-6-hydroxyphenol; P-Cresol; 5'-deoxyribose; Aminoacetaldehyde; S-Adenosyl-4-methylthio-2-oxobutanoate; Heme O C49H56FeN4O5; Lipoate (protein bound); Siroheme.